AGORA2 Enterococcus faecium PC4 1: Glycine, serine, alanine, and threonine metabolism
Organism: Enterococcus faecium PC4 1
10 reactions and 17 genes.

reaction | equation | compartment | EC | gene rule | PMID
aspartate-semialdehyde dehydrogenase | L-Aspartate 4-semialdehyde + NADP+ + phosphate ⇌ 4-Phospho-L-aspartate + H+ + NADPH | cytosol | 1.2.1.11 | 791161.5.963_2.peg | -
aspartate kinase | L-aspartate + ATP ⇌ 4-Phospho-L-aspartate + ADP | cytosol | 2.7.2.4 | 791161.5.962.peg | -
choline dehydrogenase | Choline + NAD+ → betaine aldehyde + H+ + NADH | cytosol | 1.1.1.-, 1.1.1.1 | CUO_RS14785 or WP_002313980.1 or CUO_RS11305 or WP_002292500.1 | -
L-Serine hydro-lyase (adding homocysteine) | Hydrogen sulfide + L-serine → L-cysteine + H2O | cytosol | - | CUO_RS08490 | -
glycine cleavage complex | S-Aminomethyldihydrolipoylprotein + 5,6,7,8-Tetrahydrofolate → Dihydrolipolprotein + 5,10-Methylenetetrahydrofolate + Ammonium | cytosol | 2.1.2.10 | (unknown gene and CUO_RS08030) or (CUO_RS04005 or WP_002313843.1) | -
glycine-cleavage complex | Dihydrolipolprotein + NAD+ → H+ + Lipoylprotein + NADH | cytosol | 1.8.1.4 | (CUO_RS08030 and unknown gene) or (CUO_RS08030 and unknown genes | -
Glycine Hydroxymethyltransferase, Reversible | L-serine + 5,6,7,8-Tetrahydrofolate ⇌ Glycine + H2O + 5,10-Methylenetetrahydrofolate | cytosol | 2.1.2.1 | 791161.5.1556.peg | -
glycine C-acetyltransferase | Acetyl-CoA + Glycine ⇌ L-2-amino-3-oxobutanoic acid + CoA | cytosol | 2.3.1.29 | 791161.5.478_4.peg | -
3-Phospho-D-glycerateNAD+ 2-oxidoreductase | 3-Phospho-D-glycerate + NAD+ ⇌ 3-phosphonatooxypyruvate(3-) + H+ + NADH | cytosol | 1.1.1.95 | 791161.5.1518.peg or 791161.5.313.peg | -
L-threonine dehydrogenase | NAD+ + L-threonine → L-2-amino-3-oxobutanoic acid + H+ + NADH | cytosol | 1.1.1.103 | 791161.5.475.peg or 791161.5.476.peg or 791161.5.477.peg | -